TBE6-bin-02 (celawson87/reverseEcology): genome-scale metabolic model of an organism or community that the file does not name
File TBE6-bin-02.xml in the GitHub repository celawson87/reverseEcology.

The model has 806 reactions, 951 metabolites and 478 genes. Metabolites by compartment: cytosol 950, extracellular 1.
The model file names no subsystems; reactions are grouped by the subsystem or pathway that their identifiers have in BiGG, VMH, KEGG or MetaCyc, so a group may be only a fragment of its pathway.

Subsystems (reactions, genes):
- Reactions with no subsystem: 217, 141
- Purine metabolism: 47, 54
- Pyrimidine metabolism: 39, 32
- Arginine and proline metabolism: 23, 23
- Cysteine and methionine metabolism: 20, 26
- Glycolysis / Gluconeogenesis: 20, 28
- Glycine, serine and threonine metabolism: 19, 27
- Fatty acid biosynthesis: 18, 19
- Phenylalanine, tyrosine and tryptophan biosynthesis: 14, 19
- Pentose and glucuronate interconversions: 13, 15
- Alanine, aspartate and glutamate metabolism: 13, 29
- Pentose phosphate pathway: 13, 14
- Folate biosynthesis: 12, 7
- Starch and sucrose metabolism: 12, 10
- Histidine metabolism: 12, 18
- Porphyrin and chlorophyll metabolism: 12, 11
- Nicotinate and nicotinamide metabolism: 12, 11
- Amino sugar and nucleotide sugar metabolism: 11, 14
- Glycerophospholipid metabolism: 10, 8
- Valine, leucine and isoleucine biosynthesis: 10, 7
- One carbon pool by folate: 9, 6
- Pantothenate and CoA biosynthesis: 8, 10
- Terpenoid backbone biosynthesis: 8, 11
- Riboflavin metabolism: 8, 6
- Pyruvate metabolism: 8, 9
- Fructose and mannose metabolism: 7, 9
- Streptomycin biosynthesis: 7, 10
- Propanoate metabolism: 7, 8
- Naphthalene degradation: 7, 3
- Galactose metabolism: 7, 8
- Peptidoglycan biosynthesis: 6, 4
- Citrate cycle (TCA cycle): 6, 7
- Anthocyanin biosynthesis: 6, 1
- Glyoxylate and dicarboxylate metabolism: 6, 8
- Transport: 5, 14
- Carotenoid biosynthesis: 5, 4
- Thiamine metabolism: 5, 4
- Phenylpropanoid biosynthesis: 5, 2
- Primary bile acid biosynthesis: 4, 3
- Vitamin B6 metabolism: 4, 6
- Taurine and hypotaurine metabolism: 4, 4
- beta-Alanine metabolism: 4, 7
- Nitrogen metabolism: 4, 7
- Glycerolipid metabolism: 4, 6
- Retinol metabolism: 4, 3
- D-Glutamine and D-glutamate metabolism: 4, 4
- Sphingolipid metabolism: 3, 4
- Tryptophan metabolism: 3, 3
- Lysine degradation: 3, 4
- Geraniol degradation: 3, 1
- Carbon fixation in photosynthetic organisms: 3, 3
- Valine, leucine and isoleucine degradation: 3, 2
- Lipopolysaccharide biosynthesis: 3, 4
- Chloroalkane and chloroalkene degradation: 3, 14
- Drug metabolism - cytochrome P450: 3, 2
- Glutathione metabolism: 3, 6
- Flavone and flavonol biosynthesis: 2, 2
- Limonene and pinene degradation: 2, 1
- Ascorbate and aldarate metabolism: 2, 2
- Inositol phosphate metabolism: 2, 2
- Phenylalanine metabolism: 2, 2
- Cyanoamino acid metabolism: 2, 3
- D-Alanine metabolism: 2, 2
- Ether lipid metabolism: 2, 1
- Polycyclic aromatic hydrocarbon degradation: 2, 1
- Methane metabolism: 2, 2
- Ubiquinone and other terpenoid-quinone biosynthesis: 2, 8
- Butanoate metabolism: 2, 4
- sophoraflavanone G biosynthesis: 2, 3
- Lysine biosynthesis: 2, 2
- adenosylcobalamin biosynthesis II (aerobic): 2, 1
- Benzoate degradation: 2, 4
- Zeatin biosynthesis: 2, 1
- long-chain fatty acid activation: 2, 3
- Drug metabolism - other enzymes: 2, 2
- Biosynthesis of siderophore group nonribosomal peptides: 1, 1
- S-adenosyl-L-methionine cycle I: 1, 1
- superpathway of purines degradation in plants: 1, 2
- homospermidine biosynthesis: 1, 1
- (aminomethyl)phosphonate degradation: 1, 1
- Tropane, piperidine and pyridine alkaloid biosynthesis: 1, 1
- Phosphonate and phosphinate metabolism: 1, 1
- citrate lyase activation: 1, 1
- Clavulanic acid biosynthesis: 1, 1
- Synthesis and degradation of ketone bodies: 1, 1
- Lipoic acid metabolism: 1, 2
- Indole alkaloid biosynthesis: 1, 1
- Selenocompound metabolism: 1, 1
- superoxide radicals degradation: 1, 1
- superpathway of chorismate metabolism: 1, 2
- rubber biosynthesis: 1, 2
- Biotin metabolism: 1, 2
- Fatty Acid Degradation: 1, 2
- heterolactic fermentation: 1, 1
- ATP biosynthesis: 1, 8
- Steroid biosynthesis: 1, 1
- Caprolactam degradation: 1, 1
- superpathway of methylglyoxal degradation: 1, 1
- aerobic respiration I (cytochrome c): 1, 2
- dibenzothiophene desulfurization: 1, 1
- lactose degradation II: 1, 2
- ophiobolin F biosynthesis: 1, 1
- Sulfur metabolism: 1, 1
- Metabolism of xenobiotics by cytochrome P450: 1, 2
- L-lysine biosynthesis V: 1, 1
- Sesquiterpenoid and triterpenoid biosynthesis: 1, 1
- Atrazine degradation: 1, 2
- C5-Branched dibasic acid metabolism: 1, 1
- superpathway of histidine, purine, and pyrimidine biosynthesis: 1, 5
- Tyrosine metabolism: 1, 2
- Glycosphingolipid biosynthesis - ganglio series: 1, 2
- pentose phosphate pathway (oxidative branch) I: 1, 1
- Monoterpenoid biosynthesis: 1, 2
- 2'-deoxymugineic acid phytosiderophore biosynthesis: 1, 3